One subsystem of Achromobacter xylosoxidans GCA_001299195.1 (cristalzucsd/Achromobacter_xylosoxidans), a genome-scale metabolic model of Achromobacter xylosoxidans: 91 reactions and 37 genes.
The model file names no subsystems; reactions are grouped by the subsystem or pathway that their identifiers have in BiGG, VMH, KEGG or MetaCyc, so a group may be only a fragment of its pathway.

reaction | equation | compartment | EC | gene rule | PMID
Meso-2,6-Diaminoheptanedioate transport via diffusion (extracellular to periplasm) | Meso-2,6-Diaminoheptanedioate [extracellular] <=> Meso-2,6-Diaminoheptanedioate [periplasm] | several | - | G_CUJ06462__46__1 [CUJ06462.1] | -
Acetate transport via diffusion (extracellular to periplasm) | Acetate [extracellular] <=> Acetate [periplasm] | several | - | G_CUI85464__46__1 [CUI85464.1] | -
L-glutamate transport via diffusion (extracellular to periplasm) | L-Glutamate [extracellular] <=> L-Glutamate [periplasm] | several | - | - | -
Glycine transport via diffusion (extracellular to periplasm) | Glycine [extracellular] <=> Glycine [periplasm] | several | - | - | -
Glycerol transport via diffusion (extracellular to periplasm) | Glycerol [extracellular] <=> Glycerol [periplasm] | several | - | - | -
Proton transport via diffusion (extracellular to periplasm) | H+ [extracellular] <=> H+ [periplasm] | several | - | - | -
H2O transport via diffusion (extracellular to periplasm) | H2O [extracellular] <=> H2O [periplasm] | several | - | - | -
D-galactonate transport via diffusion (extracellular to periplasm) | D-Galactonate [extracellular] <=> D-Galactonate [periplasm] | several | - | G_CUI66830__46__1 [CUI66830.1] or G_CUI95352__46__1 [CUI95352.1] or G_CUI30542__46__1 [CUI30542.1] or G_CUI37686__46__1 [CUI37686.1] | -
D-glucosamine transport via diffusion (extracellular to periplasm) | D-Glucosamine [extracellular] <=> D-Glucosamine [periplasm] | several | - | - | -
Gamma-butyrobetaine transport via diffusion (extracellular to periplasm) | Gamma-butyrobetaine [extracellular] <=> Gamma-butyrobetaine [periplasm] | several | - | G_CUI86462__46__1 [CUI86462.1] | -
L-lactate transport via diffusion (extracellular to periplasm) | L-Lactate [extracellular] <=> L-Lactate [periplasm] | several | - | - | -
L-histidine transport via diffusion (extracellular to periplasm) | L-Histidine [extracellular] <=> L-Histidine [periplasm] | several | - | G_CUJ27178__46__1 [CUJ27178.1] | -
Hexanoate transport via diffusion (extracellular to periplasm) | Hexanoate (n-C6:0) [extracellular] <=> Hexanoate (n-C6:0) [periplasm] | several | - | - | -
Hypoxanthine transport via diffusion (extracellular to periplasm) | Hypoxanthine [extracellular] <=> Hypoxanthine [periplasm] | several | - | - | -
L-isoleucine transport via diffusion (extracellular to periplasm) | L-Isoleucine [extracellular] <=> L-Isoleucine [periplasm] | several | - | - | -
Inositol transport via diffusion (extracellular to periplasm) | Myo-Inositol [extracellular] <=> Myo-Inositol [periplasm] | several | - | G_CUJ27109__46__1 [CUJ27109.1] | -
Potassium transport via diffusion (extracellular to periplasm) | Potassium [extracellular] <=> Potassium [periplasm] | several | - | - | -
D-gluconate transport via diffusion (extracellular to periplasm) | D-Gluconate [extracellular] <=> D-Gluconate [periplasm] | several | - | - | -
L-glutamine transport via diffusion (extracellular to periplasm) | L-Glutamine [extracellular] <=> L-Glutamine [periplasm] | several | - | - | -
Oxygen transport via diffusion (extracellular to periplasm) | O2 [extracellular] <=> O2 [periplasm] | several | - | - | -
L-aspartate transport via diffusion (extracellular to periplasm) | L-Aspartate [extracellular] <=> L-Aspartate [periplasm] | several | - | - | -
L-phenylalanine transport via diffusion (extracellular to periplasm) | L-Phenylalanine [extracellular] <=> L-Phenylalanine [periplasm] | several | - | - | -
Phosphate transport via diffusion (extracellular to periplasm) | Phosphate [extracellular] <=> Phosphate [periplasm] | several | - | - | -
L-lysine transport via diffusion (extracellular to periplasm) | L-Lysine [extracellular] <=> L-Lysine [periplasm] | several | - | - | -
D-fructose transport via diffusion (extracellular to periplasm) | D-Fructose [extracellular] <=> D-Fructose [periplasm] | several | - | - | -
Fumarate transport via diffusion (extracellular to periplasm) | Fumarate [extracellular] <=> Fumarate [periplasm] | several | - | - | -
Iron (II) transport via diffusion (extracellular to periplasm) | Fe2+ [extracellular] <=> Fe2+ [periplasm] | several | - | G_CUI26596__46__1 [CUI26596.1] or G_CUJ11769__46__1 [CUJ11769.1] | -
Nitrite transport via diffusion (extracellular to periplasm) | Nitrite [extracellular] <=> Nitrite [periplasm] | several | - | G_CUI54883__46__1 [CUI54883.1] or G_CUI54869__46__1 [CUI54869.1] | -
Pantothenate transport via diffusion (extracellular to periplasm) | (R)-Pantothenate [extracellular] <=> (R)-Pantothenate [periplasm] | several | - | - | -
Urea transport via diffusion (extracellular to periplasm) | Urea [extracellular] <=> Urea [periplasm] | several | - | - | -
L-valine transport via diffusion (extracellular to periplasm) | L-Valine [extracellular] <=> L-Valine [periplasm] | several | - | - | -
Phosphonate transport via diffusion (extracellular to periplasm) | Phosphonate [extracellular] <=> Phosphonate [periplasm] | several | - | G_CUI32173__46__1 [CUI32173.1] | -
L-serine transport via diffusion (extracellular to periplasm) | L-Serine [extracellular] <=> L-Serine [periplasm] | several | - | - | -
Nitric oxide transport via diffusion (extracellular to periplasm) | Nitric oxide [extracellular] <=> Nitric oxide [periplasm] | several | - | - | -
Nitrious oxide transport via diffusion (extracellular to periplasm) | Nitrous oxide [extracellular] <=> Nitrous oxide [periplasm] | several | - | - | -
Phenethylamine transport via diffusion (extracellular to periplasm) | Phenethylamine [extracellular] <=> Phenethylamine [periplasm] | several | - | - | -
Sulfite transport via diffusion (extracellular to periplasm) | Sulfite [extracellular] <=> Sulfite [periplasm] | several | - | G_CUI94130__46__1 [CUI94130.1] | -
Sulfate transport via diffusion (extracellular to periplasm) | Sulfate [extracellular] <=> Sulfate [periplasm] | several | - | - | -
Succinate transport via diffusion (extracellular to periplasm) | Succinate [extracellular] <=> Succinate [periplasm] | several | - | - | -
Citrate transport via diffusion (extracellular to periplasm) | Citrate [extracellular] <=> Citrate [periplasm] | several | - | G_CUJ28208__46__1 [CUJ28208.1] | -
L-methionine transport via diffusion (extracellular to periplasm) | L-Methionine [extracellular] <=> L-Methionine [periplasm] | several | - | - | -
Molybdate transport via diffusion (extracellular to periplasm) | Molybdate [extracellular] <=> Molybdate [periplasm] | several | - | G_CUJ16539__46__1 [CUJ16539.1] | -
Nickel transport via diffusion (extracellular to periplasm) | Nickel [extracellular] <=> Nickel [periplasm] | several | - | - | -
Nicotinic acid transport via diffusion (extracellular to periplasm) | Nicotinate [extracellular] <=> Nicotinate [periplasm] | several | - | - | -
Ammonia transport via diffusion (extracellular to periplasm) | Ammonium [extracellular] <=> Ammonium [periplasm] | several | - | - | -
Hydrogen peroxide transport via diffusion (external) | Hydrogen peroxide [extracellular] <=> Hydrogen peroxide [periplasm] | several | - | - | -
Adenine transport via diffusion (extracellular to periplasm) | Adenine [extracellular] <=> Adenine [periplasm] | several | - | G_CUJ00464__46__1 [CUJ00464.1] | -
L-alanine transport via diffusion (extracellular to periplasm) | L-Alanine [extracellular] <=> L-Alanine [periplasm] | several | - | - | -
L-ascorbate transport via diffusion (extracellular to periplasm) | L-Ascorbate [extracellular] <=> L-Ascorbate [periplasm] | several | - | - | -
Butyrate transport via diffusion (extracellular to periplasm) | Butyrate (n-C4:0) [extracellular] <=> Butyrate (n-C4:0) [periplasm] | several | - | - | -
Iron (III) transport via diffusion (extracellular to periplasm) | Iron (Fe3+) [extracellular] <=> Iron (Fe3+) [periplasm] | several | - | - | -
Magnesium (Mg+2) transport via diffusion (extracellular to periplasm) | Magnesium [extracellular] <=> Magnesium [periplasm] | several | - | G_CUI41981__46__1 [CUI41981.1] | -
Zinc (Zn+2) transport via diffusion (extracellular to periplasm) | Zinc [extracellular] <=> Zinc [periplasm] | several | - | - | -
Cadmium (Cd+2) transport via diffusion (extracellular to periplasm) | Cadmium [extracellular] <=> Cadmium [periplasm] | several | - | G_CUI95964__46__1 [CUI95964.1] | -
CO2 transport via diffusion (extracellular to periplasm) | CO2 [extracellular] <=> CO2 [periplasm] | several | - | - | -
Cobalt (Co+2) transport via diffusion (extracellular to periplasm) | Co2+ [extracellular] <=> Co2+ [periplasm] | several | - | - | -
Cytosine transport via diffusion (extracellular to periplasm) | Cytosine [extracellular] <=> Cytosine [periplasm] | several | - | - | -
Xanthosine transport via diffusion (extracellular to periplasm) | Xanthosine [extracellular] <=> Xanthosine [periplasm] | several | - | G_CUJ29518__46__1 [CUJ29518.1] | -
L-cysteine transport via diffusion (extracellular to periplasm) | L-Cysteine [extracellular] <=> L-Cysteine [periplasm] | several | - | - | -
H2s transport via diffusion (extracellular to periplasm) | Hydrogen sulfide [extracellular] <=> Hydrogen sulfide [periplasm] | several | - | - | -
CMP transport via diffusion (extracellular to periplasm) | CMP [extracellular] <=> CMP [periplasm] | several | - | G_CUJ38467__46__1 [CUJ38467.1] or G_CUI54530__46__1 [CUI54530.1] or G_CUJ05299__46__1 [CUJ05299.1] or G_CUI79208__46__1 [CUI79208.1] | -
Copper (Cu+2) transport via diffusion (extracellular to periplasm) | Copper [extracellular] <=> Copper [periplasm] | several | - | - | -
Chloride (Cl-1) transport via diffusion (extracellular to periplasm) | Chloride [extracellular] <=> Chloride [periplasm] | several | - | - | -
Manganese (Mn+2) transport via diffusion (extracellular to periplasm) | Manganese [extracellular] <=> Manganese [periplasm] | several | - | - | -
O-Acetyl-L-serine transport via diffusion (extracellular to periplasm) | O-Acetyl-L-serine [extracellular] <=> O-Acetyl-L-serine [periplasm] | several | - | G_CUJ11612__46__1 [CUJ11612.1] or G_CUJ41582__46__1 [CUJ41582.1] | -
Malate transport via diffusion (extracellular to periplasm) | L-Malate [extracellular] <=> L-Malate [periplasm] | several | - | - | -
Thiamine transport via diffusion (extracellular to periplasm) | Thiamin [extracellular] <=> Thiamin [periplasm] | several | - | - | -
L-proline transport via diffusion (extracellular to periplasm) | L-Proline [extracellular] <=> L-Proline [periplasm] | several | - | - | -
L-asparagine transport via diffusion (extracellular to periplasm) | L-Asparagine [extracellular] <=> L-Asparagine [periplasm] | several | - | - | -
Calcium (Ca+2) transport via diffusion (extracellular to periplasm) | Calcium [extracellular] <=> Calcium [periplasm] | several | 3.6.3.8 | - | -
D-Malate transport via diffusion (extracellular to periplasm) | D-Malate [extracellular] <=> D-Malate [periplasm] | several | - | - | -
Methanol transport via diffusion (extracellular to periplasm) | Methanol [extracellular] <=> Methanol [periplasm] | several | - | - | -
Biotin transport via diffusion (extracellular to periplasm) | Biotin [extracellular] <=> Biotin [periplasm] | several | - | G_CUJ36110__46__1 [CUJ36110.1] | -
Pyridoxal transport via diffusion (extracellular) | Pyridoxal [extracellular] <=> Pyridoxal [periplasm] | several | - | - | -
Quinate transport via diffusion (extracellular to periplasm) | Quinate [extracellular] <=> Quinate [periplasm] | several | - | G_CUI89449__46__1 [CUI89449.1] | -
Nitrate transport via diffusion (extracellular to periplasm) | Nitrate [extracellular] <=> Nitrate [periplasm] | several | - | - | -
Allantoin transport via diffusion (extracellular to periplasm) | Allantoin [extracellular] <=> Allantoin [periplasm] | several | - | - | -
Ornithine transport via diffusion (extracellular to periplasm) | Ornithine [extracellular] <=> Ornithine [periplasm] | several | - | - | -
(S)-Propane-1,2-diol transport via diffusion (extracellular to periplasm) | (S)-Propane-1,2-diol [extracellular] <=> (S)-Propane-1,2-diol [periplasm] | several | - | - | -
Alpha-ketoglutarate transport via diffusion (extracellular to periplasm) | 2-Oxoglutarate [extracellular] <=> 2-Oxoglutarate [periplasm] | several | - | - | -
Propionate transport via diffusion | Propionate (n-C3:0) [extracellular] <=> Propionate (n-C3:0) [periplasm] | several | - | - | -
L-threonine transport via diffusion (extracellular to periplasm) | L-Threonine [extracellular] <=> L-Threonine [periplasm] | several | - | - | -
Acetoacetate transport via diffusion (extracellular to periplasm) | Acetoacetate [extracellular] <=> Acetoacetate [periplasm] | several | - | - | -
Pyruvate transport via diffusion (extracellular to periplasm) | Pyruvate [extracellular] <=> Pyruvate [periplasm] | several | - | - | -
L-galactonate transport via diffusion (extracellular to periplasm) | L-Galactonate [extracellular] <=> L-Galactonate [periplasm] | several | - | G_CUJ29165__46__1 [CUJ29165.1] | -
Superoxide anion transport via diffusion (extracellular to periplasm) | Superoxide anion [extracellular] <=> Superoxide anion [periplasm] | several | - | G_CUJ40303__46__1 [CUJ40303.1] | -
Tungstate transport via diffusion (extracellular to periplasm) | Tungstate [extracellular] <=> Tungstate [periplasm] | several | - | G_CUI99228__46__1 [CUI99228.1] | -
D-tartrate transport via diffusion (extracellular to periplasm) | D-tartrate [extracellular] <=> D-tartrate [periplasm] | several | - | G_CUJ30485__46__1 [CUJ30485.1] | -
Tetracycline transport via diffusion (extracellular to periplasm) | Tetracycline [extracellular] <=> Tetracycline [periplasm] | several | - | G_CUJ02169__46__1 [CUJ02169.1] | -
D-methionine transport via diffusion (extracellular to periplasm) | D-Methionine [extracellular] <=> D-Methionine [periplasm] | several | - | G_CUJ42052__46__1 [CUJ42052.1] or G_CUJ47781__46__1 [CUJ47781.1] | -
Sodium transport via diffusion (extracellular to periplasm) | Sodium [extracellular] <=> Sodium [periplasm] | several | - | G_CUJ38191__46__1 [CUJ38191.1] | -

Subsystem: Transport, Outer Membrane Porin